Pathway: Metabolic pathways - Acidithiobacillus sp. YTS05 (part 1 of 5)
KEGG pathway aciy01100
Organism: Acidithiobacillus sp. YTS05 (Prokaryotes > Bacteria > other Pseudomonadota > Acidithiobacillus)
Projected from a reference pathway through KEGG orthologs, so not all of it need apply to this organism.
Class: Pathway map

## Fatty acid biosynthesis, elongation (module M00083, complete in this genome)
1) Acetyl-[acyl-carrier protein] + Malonyl-[acyl-carrier protein] <=> Acetoacetyl-[acp]. Acetyl-[acyl-carrier protein] + Malonyl-[acyl-carrier protein] <=> Acetoacetyl-[acp] + CO2 + Acyl-carrier protein (R04355, EC 2.3.1.179). Catalysed by 3-oxoacyl-[acyl-carrier-protein] synthase II: fabF (MQE22_09340).
2) Acetoacetyl-[acp] <=> (3R)-3-Hydroxybutanoyl-[acyl-carrier protein]. (3R)-3-Hydroxybutanoyl-[acyl-carrier protein] + NADP+ <=> Acetoacetyl-[acp] + NADPH + H+ (R04533, EC 1.1.1.100). Catalysed by 3-oxoacyl-[acyl-carrier protein] reductase: fabG (MQE22_09350).
3) (3R)-3-Hydroxybutanoyl-[acyl-carrier protein] <=> But-2-enoyl-[acyl-carrier protein]. (3R)-3-Hydroxybutanoyl-[acyl-carrier protein] <=> But-2-enoyl-[acyl-carrier protein] + H2O (R04428, EC 4.2.1.59). Catalysed by 3-hydroxyacyl-[acyl-carrier-protein] dehydratase: fabZ (MQE22_07360).
4) But-2-enoyl-[acyl-carrier protein] <=> Butyryl-[acp]. Butyryl-[acp] + NAD+ <=> But-2-enoyl-[acyl-carrier protein] + NADH + H+ (R04429, EC 1.3.1.9). Catalysed by enoyl-[acyl-carrier protein] reductase I: MQE22_02355. Alternatively: Butyryl-[acp] + NADP+ <=> But-2-enoyl-[acyl-carrier protein] + NADPH + H+ (R04430, EC 1.3.1.10). Catalysed by enoyl-[acyl-carrier protein] reductase I: MQE22_02355.
5) Butyryl-[acp] + Malonyl-[acyl-carrier protein] <=> 3-Oxohexanoyl-[acp]. Butyryl-[acp] + Malonyl-[acyl-carrier protein] <=> 3-Oxohexanoyl-[acp] + CO2 + Acyl-carrier protein (R04952, EC 2.3.1.179). Catalysed by 3-oxoacyl-[acyl-carrier-protein] synthase II: fabF.
6) 3-Oxohexanoyl-[acp] <=> (3R)-3-Hydroxyhexanoyl-[acyl-carrier protein]. (3R)-3-Hydroxyhexanoyl-[acyl-carrier protein] + NADP+ <=> 3-Oxohexanoyl-[acp] + NADPH + H+ (R04953, EC 1.1.1.100). Catalysed by 3-oxoacyl-[acyl-carrier protein] reductase: fabG.
7) (3R)-3-Hydroxyhexanoyl-[acyl-carrier protein] <=> trans-Hex-2-enoyl-[acp]. (3R)-3-Hydroxyhexanoyl-[acyl-carrier protein] <=> trans-Hex-2-enoyl-[acp] + H2O (R04954, EC 4.2.1.59). Catalysed by 3-hydroxyacyl-[acyl-carrier-protein] dehydratase: fabZ.
8) trans-Hex-2-enoyl-[acp] <=> Hexanoyl-[acp]. Hexanoyl-[acp] + NAD+ <=> trans-Hex-2-enoyl-[acp] + NADH + H+ (R04955, EC 1.3.1.9). Catalysed by enoyl-[acyl-carrier protein] reductase I: MQE22_02355. Alternatively: Hexanoyl-[acp] + NADP+ <=> trans-Hex-2-enoyl-[acp] + NADPH + H+ (R04956, EC 1.3.1.10). Catalysed by enoyl-[acyl-carrier protein] reductase I: MQE22_02355.
9) Hexanoyl-[acp] + Malonyl-[acyl-carrier protein] <=> 3-Oxooctanoyl-[acp]. Hexanoyl-[acp] + Malonyl-[acyl-carrier protein] <=> 3-Oxooctanoyl-[acp] + CO2 + Acyl-carrier protein (R04957, EC 2.3.1.179). Catalysed by 3-oxoacyl-[acyl-carrier-protein] synthase II: fabF.
10) 3-Oxooctanoyl-[acp] <=> (3R)-3-Hydroxyoctanoyl-[acyl-carrier protein]. (3R)-3-Hydroxyoctanoyl-[acyl-carrier protein] + NADP+ <=> 3-Oxooctanoyl-[acp] + NADPH + H+ (R04536, EC 1.1.1.100). Catalysed by 3-oxoacyl-[acyl-carrier protein] reductase: fabG.
11) (3R)-3-Hydroxyoctanoyl-[acyl-carrier protein] <=> trans-Oct-2-enoyl-[acp]. (3R)-3-Hydroxyoctanoyl-[acyl-carrier protein] <=> trans-Oct-2-enoyl-[acp] + H2O (R04537, EC 4.2.1.59). Catalysed by 3-hydroxyacyl-[acyl-carrier-protein] dehydratase: fabZ.
12) trans-Oct-2-enoyl-[acp] <=> Octanoyl-[acp]. Octanoyl-[acp] + NAD+ <=> trans-Oct-2-enoyl-[acp] + NADH + H+ (R04958, EC 1.3.1.9). Catalysed by enoyl-[acyl-carrier protein] reductase I: MQE22_02355. Alternatively: Octanoyl-[acp] + NADP+ <=> trans-Oct-2-enoyl-[acp] + NADPH + H+ (R04959, EC 1.3.1.10). Catalysed by enoyl-[acyl-carrier protein] reductase I: MQE22_02355.
13) Octanoyl-[acp] + Malonyl-[acyl-carrier protein] <=> 3-Oxodecanoyl-[acp]. Octanoyl-[acp] + Malonyl-[acyl-carrier protein] <=> 3-Oxodecanoyl-[acp] + CO2 + Acyl-carrier protein (R04960, EC 2.3.1.179). Catalysed by 3-oxoacyl-[acyl-carrier-protein] synthase II: fabF.
14) 3-Oxodecanoyl-[acp] <=> (3R)-3-Hydroxydecanoyl-[acyl-carrier protein]. (3R)-3-Hydroxydecanoyl-[acyl-carrier protein] + NADP+ <=> 3-Oxodecanoyl-[acp] + NADPH (R04534, EC 1.1.1.100). Catalysed by 3-oxoacyl-[acyl-carrier protein] reductase: fabG.
15) (3R)-3-Hydroxydecanoyl-[acyl-carrier protein] <=> trans-Dec-2-enoyl-[acp]. (3R)-3-Hydroxydecanoyl-[acyl-carrier protein] <=> trans-Dec-2-enoyl-[acp] + H2O (R04535, EC 4.2.1.59). Catalysed by 3-hydroxyacyl-[acyl-carrier-protein] dehydratase: fabZ.
16) trans-Dec-2-enoyl-[acp] <=> Decanoyl-[acp]. Decanoyl-[acp] + NAD+ <=> trans-Dec-2-enoyl-[acp] + NADH + H+ (R04961, EC 1.3.1.9). Catalysed by enoyl-[acyl-carrier protein] reductase I: MQE22_02355. Alternatively: Decanoyl-[acp] + NADP+ <=> trans-Dec-2-enoyl-[acp] + NADPH + H+ (R04962, EC 1.3.1.10). Catalysed by enoyl-[acyl-carrier protein] reductase I: MQE22_02355.
17) Decanoyl-[acp] + Malonyl-[acyl-carrier protein] <=> 3-Oxododecanoyl-[acp]. Decanoyl-[acp] + Malonyl-[acyl-carrier protein] <=> 3-Oxododecanoyl-[acp] + CO2 + Acyl-carrier protein (R04963, EC 2.3.1.179). Catalysed by 3-oxoacyl-[acyl-carrier-protein] synthase II: fabF.
18) 3-Oxododecanoyl-[acp] <=> (3R)-3-Hydroxydodecanoyl-[acyl-carrier protein]. (3R)-3-Hydroxydodecanoyl-[acyl-carrier protein] + NADP+ <=> 3-Oxododecanoyl-[acp] + NADPH + H+ (R04964, EC 1.1.1.100). Catalysed by 3-oxoacyl-[acyl-carrier protein] reductase: fabG.
19) (3R)-3-Hydroxydodecanoyl-[acyl-carrier protein] <=> trans-Dodec-2-enoyl-[acp]. (3R)-3-Hydroxydodecanoyl-[acyl-carrier protein] <=> trans-Dodec-2-enoyl-[acp] + H2O (R04965, EC 4.2.1.59). Catalysed by 3-hydroxyacyl-[acyl-carrier-protein] dehydratase: fabZ.
20) trans-Dodec-2-enoyl-[acp] <=> Dodecanoyl-[acyl-carrier protein]. Dodecanoyl-[acyl-carrier protein] + NAD+ <=> trans-Dodec-2-enoyl-[acp] + NADH + H+ (R04724, EC 1.3.1.9). Catalysed by enoyl-[acyl-carrier protein] reductase I: MQE22_02355. Alternatively: Dodecanoyl-[acyl-carrier protein] + NADP+ <=> trans-Dodec-2-enoyl-[acp] + NADPH + H+ (R04725, EC 1.3.1.10). Catalysed by enoyl-[acyl-carrier protein] reductase I: MQE22_02355.
21) Dodecanoyl-[acyl-carrier protein] + Malonyl-[acyl-carrier protein] <=> 3-Oxotetradecanoyl-[acp]. Dodecanoyl-[acyl-carrier protein] + Malonyl-[acyl-carrier protein] <=> 3-Oxotetradecanoyl-[acp] + CO2 + Acyl-carrier protein (R04726, EC 2.3.1.179). Catalysed by 3-oxoacyl-[acyl-carrier-protein] synthase II: fabF.
22) 3-Oxotetradecanoyl-[acp] <=> (3R)-3-Hydroxytetradecanoyl-[acyl-carrier protein]. (3R)-3-Hydroxytetradecanoyl-[acyl-carrier protein] + NADP+ <=> 3-Oxotetradecanoyl-[acp] + NADPH + H+ (R04566, EC 1.1.1.100). Catalysed by 3-oxoacyl-[acyl-carrier protein] reductase: fabG.
23) (3R)-3-Hydroxytetradecanoyl-[acyl-carrier protein] <=> trans-Tetradec-2-enoyl-[acp]. (3R)-3-Hydroxytetradecanoyl-[acyl-carrier protein] <=> trans-Tetradec-2-enoyl-[acp] + H2O (R04568, EC 4.2.1.59). Catalysed by 3-hydroxyacyl-[acyl-carrier-protein] dehydratase: fabZ.
24) trans-Tetradec-2-enoyl-[acp] <=> Tetradecanoyl-[acp]. Tetradecanoyl-[acp] + NAD+ <=> trans-Tetradec-2-enoyl-[acp] + NADH + H+ (R04966, EC 1.3.1.9). Catalysed by enoyl-[acyl-carrier protein] reductase I: MQE22_02355. Alternatively: Tetradecanoyl-[acp] + NADP+ <=> trans-Tetradec-2-enoyl-[acp] + NADPH + H+ (R04967, EC 1.3.1.10). Catalysed by enoyl-[acyl-carrier protein] reductase I: MQE22_02355.
25) Tetradecanoyl-[acp] + Malonyl-[acyl-carrier protein] <=> 3-Oxohexadecanoyl-[acp]. Tetradecanoyl-[acp] + Malonyl-[acyl-carrier protein] <=> 3-Oxohexadecanoyl-[acp] + CO2 + Acyl-carrier protein (R04968, EC 2.3.1.179). Catalysed by 3-oxoacyl-[acyl-carrier-protein] synthase II: fabF.
26) 3-Oxohexadecanoyl-[acp] <=> (3R)-3-Hydroxypalmitoyl-[acyl-carrier protein]. (3R)-3-Hydroxypalmitoyl-[acyl-carrier protein] + NADP+ <=> 3-Oxohexadecanoyl-[acp] + NADPH + H+ (R04543, EC 1.1.1.100). Catalysed by 3-oxoacyl-[acyl-carrier protein] reductase: fabG.
27) (3R)-3-Hydroxypalmitoyl-[acyl-carrier protein] <=> trans-Hexadec-2-enoyl-[acp]. (3R)-3-Hydroxypalmitoyl-[acyl-carrier protein] <=> trans-Hexadec-2-enoyl-[acp] + H2O (R04544, EC 4.2.1.59). Catalysed by 3-hydroxyacyl-[acyl-carrier-protein] dehydratase: fabZ.
28) trans-Hexadec-2-enoyl-[acp] <=> Hexadecanoyl-[acp]. Hexadecanoyl-[acp] + NAD+ <=> trans-Hexadec-2-enoyl-[acp] + NADH + H+ (R04969, EC 1.3.1.9). Catalysed by enoyl-[acyl-carrier protein] reductase I: MQE22_02355. Alternatively: Hexadecanoyl-[acp] + NADP+ <=> trans-Hexadec-2-enoyl-[acp] + NADPH + H+ (R04970, EC 1.3.1.10). Catalysed by enoyl-[acyl-carrier protein] reductase I: MQE22_02355.

## Reductive pentose phosphate cycle (Calvin cycle) (module M00165, complete in this genome)
1) CO2 + D-Ribulose 1,5-bisphosphate <=> 3-Phospho-D-glycerate. D-Ribulose 1,5-bisphosphate + CO2 + H2O <=> 2 3-Phospho-D-glycerate (R00024, EC 4.1.1.39). Catalysed by ribulose-bisphosphate carboxylase large chain: MQE22_03930, MQE22_05610; ribulose-bisphosphate carboxylase small chain: MQE22_03935.
2) 3-Phospho-D-glycerate <=> 3-Phospho-D-glyceroyl phosphate. ATP + 3-Phospho-D-glycerate <=> ADP + 3-Phospho-D-glyceroyl phosphate (R01512, EC 2.7.2.3). Catalysed by phosphoglycerate kinase: MQE22_00685.
3) 3-Phospho-D-glyceroyl phosphate <=> D-Glyceraldehyde 3-phosphate. D-Glyceraldehyde 3-phosphate + Orthophosphate + NAD+ <=> 3-Phospho-D-glyceroyl phosphate + NADH + H+ (R01061, EC 1.2.1.12). Catalysed by glyceraldehyde 3-phosphate dehydrogenase (phosphorylating): gap (MQE22_00680).
4) D-Glyceraldehyde 3-phosphate <=> Glycerone phosphate (R01015, EC 5.3.1.1). Catalysed by triosephosphate isomerase (TIM): tpiA (MQE22_10940).
5) D-Glyceraldehyde 3-phosphate + Glycerone phosphate <=> D-Fructose 1,6-bisphosphate. D-Fructose 1,6-bisphosphate <=> Glycerone phosphate + D-Glyceraldehyde 3-phosphate (R01068, EC 4.1.2.13). Catalysed by fructose-bisphosphate aldolase, class II: fba (MQE22_00695); fructose-bisphosphate aldolase / 6-deoxy-5-ketofructose 1-phosphate synthase: MQE22_05275.
6) D-Fructose 1,6-bisphosphate <=> D-Fructose 6-phosphate. D-Fructose 1,6-bisphosphate + H2O <=> D-Fructose 6-phosphate + Orthophosphate (R00762, EC 3.1.3.11). Catalysed by fructose-1,6-bisphosphatase II: glpX (MQE22_00670); fructose-1,6-bisphosphatase I: MQE22_12400.
7) D-Fructose 6-phosphate + D-Glyceraldehyde 3-phosphate <=> D-Erythrose 4-phosphate + D-Xylulose 5-phosphate (R01067, EC 2.2.1.1). Catalysed by transketolase: tkt (MQE22_00675).
8) D-Erythrose 4-phosphate + Glycerone phosphate <=> Sedoheptulose 1,7-bisphosphate. Sedoheptulose 1,7-bisphosphate <=> Glycerone phosphate + D-Erythrose 4-phosphate (R01829, EC 4.1.2.13). Catalysed by fructose-bisphosphate aldolase, class II: fba.
9) From the product of step 7: D-Erythrose 4-phosphate + D-Fructose 6-phosphate <=> Sedoheptulose 7-phosphate + D-Glyceraldehyde 3-phosphate. Sedoheptulose 7-phosphate + D-Glyceraldehyde 3-phosphate <=> D-Erythrose 4-phosphate + D-Fructose 6-phosphate (R08575, EC 2.2.1.2). Catalysed by transaldolase: tal (MQE22_02350).
10) From the product of step 8: Sedoheptulose 1,7-bisphosphate <=> Sedoheptulose 7-phosphate. Reaction R01845. No gene is listed for this step.
11) Sedoheptulose 7-phosphate + D-Glyceraldehyde 3-phosphate <=> D-Ribose 5-phosphate + D-Xylulose 5-phosphate (R01641, EC 2.2.1.1). Catalysed by transketolase: tkt.
12) D-Ribose 5-phosphate <=> D-Ribulose 5-phosphate (R01056, EC 5.3.1.6). Catalysed by ribose 5-phosphate isomerase A: rpiA (MQE22_09440).
13) From the product of step 11: D-Xylulose 5-phosphate <=> D-Ribulose 5-phosphate. D-Ribulose 5-phosphate <=> D-Xylulose 5-phosphate (R01529, EC 5.1.3.1). Catalysed by ribulose-phosphate 3-epimerase: rpe (MQE22_00700).
14) D-Ribulose 5-phosphate <=> D-Ribulose 1,5-bisphosphate. ATP + D-Ribulose 5-phosphate <=> ADP + D-Ribulose 1,5-bisphosphate (R01523, EC 2.7.1.19). Catalysed by phosphoribulokinase: MQE22_01265.

## De novo purine biosynthesis, PRPP + glutamine => IMP (module M00048, complete in this genome)
1) 5-Phospho-alpha-D-ribose 1-diphosphate + L-Glutamine <=> 5-Phosphoribosylamine. 5-Phosphoribosylamine + Diphosphate + L-Glutamate <=> L-Glutamine + 5-Phospho-alpha-D-ribose 1-diphosphate + H2O (R01072, EC 2.4.2.14). Catalysed by amidophosphoribosyltransferase: purF (MQE22_07685).
2) 5-Phosphoribosylamine <=> 5'-Phosphoribosylglycinamide. ATP + 5-Phosphoribosylamine + Glycine <=> ADP + Orthophosphate + 5'-Phosphoribosylglycinamide (R04144, EC 6.3.4.13). Catalysed by phosphoribosylamine---glycine ligase: purD (MQE22_04100).
3) 5'-Phosphoribosylglycinamide <=> 5'-Phosphoribosyl-N-formylglycinamide. 10-Formyltetrahydrofolate + 5'-Phosphoribosylglycinamide <=> Tetrahydrofolate + 5'-Phosphoribosyl-N-formylglycinamide (R04325, EC 2.1.2.2). Catalysed by phosphoribosylglycinamide formyltransferase 1: purN (MQE22_03525). Alternatively: Formate + ATP + 5'-Phosphoribosylglycinamide <=> ADP + Orthophosphate + 5'-Phosphoribosyl-N-formylglycinamide (R06974, EC 6.3.1.21). Catalysed by phosphoribosylglycinamide formyltransferase 2: purT (MQE22_09020).
4) 5'-Phosphoribosyl-N-formylglycinamide <=> 2-(Formamido)-N1-(5'-phosphoribosyl)acetamidine. ATP + 5'-Phosphoribosyl-N-formylglycinamide + L-Glutamine + H2O <=> ADP + Orthophosphate + 2-(Formamido)-N1-(5'-phosphoribosyl)acetamidine + L-Glutamate (R04463, EC 6.3.5.3). Catalysed by phosphoribosylformylglycinamidine synthase: purL (MQE22_07870).
5) 2-(Formamido)-N1-(5'-phosphoribosyl)acetamidine <=> Aminoimidazole ribotide. ATP + 2-(Formamido)-N1-(5'-phosphoribosyl)acetamidine <=> ADP + Orthophosphate + Aminoimidazole ribotide (R04208, EC 6.3.3.1). Catalysed by phosphoribosylformylglycinamidine cyclo-ligase: purM (MQE22_03530).
6) Aminoimidazole ribotide <=> 5-Carboxyamino-1-(5-phospho-D-ribosyl)imidazole. ATP + Aminoimidazole ribotide + HCO3- <=> ADP + Orthophosphate + 5-Carboxyamino-1-(5-phospho-D-ribosyl)imidazole (R07404, EC 6.3.4.18). Catalysed by 5-(carboxyamino)imidazole ribonucleotide synthase: MQE22_11140.
7) 5-Carboxyamino-1-(5-phospho-D-ribosyl)imidazole <=> 1-(5-Phospho-D-ribosyl)-5-amino-4-imidazolecarboxylate (R07405, EC 5.4.99.18). Catalysed by 5-(carboxyamino)imidazole ribonucleotide mutase: purE (MQE22_11145).
8) 1-(5-Phospho-D-ribosyl)-5-amino-4-imidazolecarboxylate <=> 1-(5'-Phosphoribosyl)-5-amino-4-(N-succinocarboxamide)-imidazole. ATP + 1-(5-Phospho-D-ribosyl)-5-amino-4-imidazolecarboxylate + L-Aspartate <=> ADP + Orthophosphate + 1-(5'-Phosphoribosyl)-5-amino-4-(N-succinocarboxamide)-imidazole (R04591, EC 6.3.2.6). Catalysed by phosphoribosylaminoimidazole-succinocarboxamide synthase: MQE22_07875.
9) 1-(5'-Phosphoribosyl)-5-amino-4-(N-succinocarboxamide)-imidazole <=> 1-(5'-Phosphoribosyl)-5-amino-4-imidazolecarboxamide. 1-(5'-Phosphoribosyl)-5-amino-4-(N-succinocarboxamide)-imidazole <=> Fumarate + 1-(5'-Phosphoribosyl)-5-amino-4-imidazolecarboxamide (R04559, EC 4.3.2.2). Catalysed by adenylosuccinate lyase: purB (MQE22_07880).
10) 1-(5'-Phosphoribosyl)-5-amino-4-imidazolecarboxamide <=> 1-(5'-Phosphoribosyl)-5-formamido-4-imidazolecarboxamide. 10-Formyltetrahydrofolate + 1-(5'-Phosphoribosyl)-5-amino-4-imidazolecarboxamide <=> Tetrahydrofolate + 1-(5'-Phosphoribosyl)-5-formamido-4-imidazolecarboxamide (R04560, EC 2.1.2.3). Catalysed by phosphoribosylaminoimidazolecarboxamide formyltransferase / IMP cyclohydrolase: purH (MQE22_04105).
11) 1-(5'-Phosphoribosyl)-5-formamido-4-imidazolecarboxamide <=> IMP. IMP + H2O <=> 1-(5'-Phosphoribosyl)-5-formamido-4-imidazolecarboxamide (R01127, EC 3.5.4.10). Catalysed by phosphoribosylaminoimidazolecarboxamide formyltransferase / IMP cyclohydrolase: purH.

## Pentose phosphate pathway (Pentose phosphate cycle) (module M00004, complete in this genome)
1) beta-D-Glucose 6-phosphate <=> D-Glucono-1,5-lactone 6-phosphate. beta-D-Glucose 6-phosphate + NADP+ <=> D-Glucono-1,5-lactone 6-phosphate + NADPH + H+ (R02736, EC 1.1.1.363, 1.1.1.49). Catalysed by glucose-6-phosphate 1-dehydrogenase: zwf (MQE22_09030). Alternatively: beta-D-Glucose 6-phosphate + NAD+ <=> D-Glucono-1,5-lactone 6-phosphate + NADH + H+ (R10907, EC 1.1.1.363). Catalysed by glucose-6-phosphate 1-dehydrogenase: zwf.
2) D-Glucono-1,5-lactone 6-phosphate <=> 6-Phospho-D-gluconate. D-Glucono-1,5-lactone 6-phosphate + H2O <=> 6-Phospho-D-gluconate (R02035, EC 3.1.1.31). Catalysed by 6-phosphogluconolactonase: pgl (MQE22_02170).
3) 6-Phospho-D-gluconate <=> D-Ribulose 5-phosphate. 6-Phospho-D-gluconate + NADP+ <=> D-Ribulose 5-phosphate + CO2 + NADPH + H+ (R01528, EC 1.1.1.44). Catalysed by 6-phosphogluconate dehydrogenase: gnd (MQE22_09025). Alternatively: 6-Phospho-D-gluconate + NAD+ <=> D-Ribulose 5-phosphate + CO2 + NADH + H+ (R10221, EC 1.1.1.343). Catalysed by 6-phosphogluconate dehydrogenase: gnd.
4) D-Ribulose 5-phosphate <=> D-Xylulose 5-phosphate. Reaction R01529 (rpe), as in step 13 of module M00165.
5) From the product of step 3: D-Ribulose 5-phosphate <=> D-Ribose 5-phosphate. Reaction R01056 (rpiA), as in step 12 of module M00165.
6) D-Ribose 5-phosphate + D-Xylulose 5-phosphate <=> Sedoheptulose 7-phosphate + D-Glyceraldehyde 3-phosphate. Reaction R01641 (tkt), as in step 11 of module M00165.
7) Sedoheptulose 7-phosphate + D-Glyceraldehyde 3-phosphate <=> D-Erythrose 4-phosphate + D-Fructose 6-phosphate. Reaction R08575 (tal), as in step 9 of module M00165.
8) D-Erythrose 4-phosphate + D-Xylulose 5-phosphate <=> D-Fructose 6-phosphate + D-Glyceraldehyde 3-phosphate. Reaction R01067 (tkt), as in step 7 of module M00165.
9) D-Fructose 6-phosphate <=> alpha-D-Glucose 6-phosphate. alpha-D-Glucose 6-phosphate <=> D-Fructose 6-phosphate (R13199, EC 5.3.1.9). Catalysed by glucose-6-phosphate isomerase: pgi (MQE22_00970).
10) alpha-D-Glucose 6-phosphate <=> beta-D-Glucose 6-phosphate (R02739, EC 5.3.1.9). Catalysed by glucose-6-phosphate isomerase: pgi.

## Valine/isoleucine biosynthesis, pyruvate => valine / 2-oxobutanoate => isoleucine (module M00019, complete in this genome)
1) Pyruvate <=> (S)-2-Acetolactate. (S)-2-Acetolactate + CO2 <=> 2 Pyruvate (R00226, EC 2.2.1.6). Catalysed by acetolactate synthase I/II/III large subunit: ilvB (MQE22_03850); acetolactate synthase I/III small subunit: ilvN (MQE22_03855).
2) (S)-2-Acetolactate <=> 3-Hydroxy-3-methyl-2-oxobutanoic acid (R05071, EC 1.1.1.86). Catalysed by ketol-acid reductoisomerase: ilvC (MQE22_03860).
3) 3-Hydroxy-3-methyl-2-oxobutanoic acid => (R)-2,3-Dihydroxy-3-methylbutanoate. (R)-2,3-Dihydroxy-3-methylbutanoate + NADP+ <=> 3-Hydroxy-3-methyl-2-oxobutanoic acid + NADPH + H+ (R04440, EC 1.1.1.86). Catalysed by ketol-acid reductoisomerase: ilvC.
- Alternative to steps 2-3: (S)-2-Acetolactate => (R)-2,3-Dihydroxy-3-methylbutanoate. (R)-2,3-Dihydroxy-3-methylbutanoate + NADP+ <=> (S)-2-Acetolactate + NADPH + H+ (R04439, EC 1.1.1.86). Catalysed by ketol-acid reductoisomerase: ilvC.
4) (R)-2,3-Dihydroxy-3-methylbutanoate <=> 3-Methyl-2-oxobutanoic acid. (R)-2,3-Dihydroxy-3-methylbutanoate <=> 3-Methyl-2-oxobutanoic acid + H2O (R04441, EC 4.2.1.9). Catalysed by dihydroxy-acid dehydratase: ilvD (MQE22_07540).
5) 3-Methyl-2-oxobutanoic acid <=> L-Valine. L-Valine + 2-Oxoglutarate <=> 3-Methyl-2-oxobutanoic acid + L-Glutamate (R01214, EC 2.6.1.42). Catalysed by branched-chain amino acid aminotransferase: MQE22_04065.
6) New starting compound: 2-Oxobutanoate <=> (S)-2-Aceto-2-hydroxybutanoate. Pyruvate + 2-Oxobutanoate <=> (S)-2-Aceto-2-hydroxybutanoate + CO2 (R08648, EC 2.2.1.6). Catalysed by acetolactate synthase I/II/III large subunit: ilvB; acetolactate synthase I/III small subunit: ilvN.
7) (S)-2-Aceto-2-hydroxybutanoate <=> (R)-3-Hydroxy-3-methyl-2-oxopentanoate (R05069, EC 1.1.1.86). Catalysed by ketol-acid reductoisomerase: ilvC.
8) (R)-3-Hydroxy-3-methyl-2-oxopentanoate => (R)-2,3-Dihydroxy-3-methylpentanoate. (R)-2,3-Dihydroxy-3-methylpentanoate + NADP+ <=> (R)-3-Hydroxy-3-methyl-2-oxopentanoate + NADPH + H+ (R05068, EC 1.1.1.86). Catalysed by ketol-acid reductoisomerase: ilvC.
9) (R)-2,3-Dihydroxy-3-methylpentanoate <=> (S)-3-Methyl-2-oxopentanoic acid. (R)-2,3-Dihydroxy-3-methylpentanoate <=> (S)-3-Methyl-2-oxopentanoic acid + H2O (R05070, EC 4.2.1.9). Catalysed by dihydroxy-acid dehydratase: ilvD.
10) (S)-3-Methyl-2-oxopentanoic acid <=> L-Isoleucine. L-Isoleucine + 2-Oxoglutarate <=> (S)-3-Methyl-2-oxopentanoic acid + L-Glutamate (R02199, EC 2.6.1.42). Catalysed by branched-chain amino acid aminotransferase: MQE22_04065.

## Histidine biosynthesis, PRPP => histidine (module M00026, complete in this genome)
1) 5-Phospho-alpha-D-ribose 1-diphosphate <=> 1-(5-Phospho-D-ribosyl)-ATP. 1-(5-Phospho-D-ribosyl)-ATP + Diphosphate <=> ATP + 5-Phospho-alpha-D-ribose 1-diphosphate (R01071, EC 2.4.2.17). Catalysed by ATP phosphoribosyltransferase: hisG (MQE22_02240); ATP phosphoribosyltransferase regulatory subunit: MQE22_07180.
2) 1-(5-Phospho-D-ribosyl)-ATP <=> Phosphoribosyl-AMP. 1-(5-Phospho-D-ribosyl)-ATP + H2O <=> Phosphoribosyl-AMP + Diphosphate (R04035, EC 3.6.1.31). Catalysed by phosphoribosyl-AMP cyclohydrolase / phosphoribosyl-ATP pyrophosphohydrolase: hisIE (MQE22_02205).
3) Phosphoribosyl-AMP <=> 5-(5-Phospho-D-ribosylaminoformimino)-1-(5-phosphoribosyl)-imidazole-4-carboxamide. Phosphoribosyl-AMP + H2O <=> 5-(5-Phospho-D-ribosylaminoformimino)-1-(5-phosphoribosyl)-imidazole-4-carboxamide (R04037, EC 3.5.4.19). Catalysed by phosphoribosyl-AMP cyclohydrolase / phosphoribosyl-ATP pyrophosphohydrolase: hisIE.
4) 5-(5-Phospho-D-ribosylaminoformimino)-1-(5-phosphoribosyl)-imidazole-4-carboxamide <=> N-(5'-Phospho-D-1'-ribulosylformimino)-5-amino-1-(5''-phospho-D-ribosyl)-4-imidazolecarboxamide (R04640, EC 5.3.1.16). Catalysed by phosphoribosylformimino-5-aminoimidazole carboxamide ribotide isomerase: hisA (MQE22_02215).
5) N-(5'-Phospho-D-1'-ribulosylformimino)-5-amino-1-(5''-phospho-D-ribosyl)-4-imidazolecarboxamide <=> D-erythro-1-(Imidazol-4-yl)glycerol 3-phosphate. N-(5'-Phospho-D-1'-ribulosylformimino)-5-amino-1-(5''-phospho-D-ribosyl)-4-imidazolecarboxamide + L-Glutamine <=> D-erythro-1-(Imidazol-4-yl)glycerol 3-phosphate + 1-(5'-Phosphoribosyl)-5-amino-4-imidazolecarboxamide + L-Glutamate (R04558, EC 4.3.2.10). Catalysed by imidazole glycerol-phosphate synthase subunit HisF: hisF (MQE22_02210); imidazole glycerol-phosphate synthase subunit HisH: hisH (MQE22_02220).
6) D-erythro-1-(Imidazol-4-yl)glycerol 3-phosphate <=> 3-(Imidazol-4-yl)-2-oxopropyl phosphate. D-erythro-1-(Imidazol-4-yl)glycerol 3-phosphate <=> 3-(Imidazol-4-yl)-2-oxopropyl phosphate + H2O (R03457, EC 4.2.1.19). Catalysed by imidazoleglycerol-phosphate dehydratase: hisB (MQE22_02225).
7) 3-(Imidazol-4-yl)-2-oxopropyl phosphate <=> L-Histidinol phosphate. L-Histidinol phosphate + 2-Oxoglutarate <=> 3-(Imidazol-4-yl)-2-oxopropyl phosphate + L-Glutamate (R03243, EC 2.6.1.9). Catalysed by histidinol-phosphate aminotransferase: hisC (MQE22_02230), hisC (MQE22_08320).
8) L-Histidinol phosphate <=> L-Histidinol. L-Histidinol phosphate + H2O <=> L-Histidinol + Orthophosphate (R03013, EC 3.1.3.15). Catalysed by histidinol-phosphatase: MQE22_05925.
9) L-Histidinol <=> L-Histidinal. L-Histidinol + NAD+ <=> L-Histidinal + NADH + H+ (R03012, EC 1.1.1.23). Catalysed by histidinol dehydrogenase: hisD (MQE22_02235).
10) L-Histidinal <=> L-Histidine. L-Histidinal + H2O + NAD+ <=> L-Histidine + NADH + H+ (R01163, EC 1.1.1.23). Catalysed by histidinol dehydrogenase: hisD.

## Lysine biosynthesis, succinyl-DAP pathway, aspartate => lysine (module M00016, complete in this genome)
1) L-Aspartate <=> 4-Phospho-L-aspartate. ATP + L-Aspartate <=> ADP + 4-Phospho-L-aspartate (R00480, EC 2.7.2.4). Catalysed by aspartate kinase: MQE22_10120.
2) 4-Phospho-L-aspartate <=> L-Aspartate 4-semialdehyde. L-Aspartate 4-semialdehyde + Orthophosphate + NADP+ <=> 4-Phospho-L-aspartate + NADPH + H+ (R02291, EC 1.2.1.11). Catalysed by aspartate-semialdehyde dehydrogenase: MQE22_07730.
3) L-Aspartate 4-semialdehyde <=> (2S,4S)-4-Hydroxy-2,3,4,5-tetrahydrodipicolinate. L-Aspartate 4-semialdehyde + Pyruvate <=> (2S,4S)-4-Hydroxy-2,3,4,5-tetrahydrodipicolinate + H2O (R10147, EC 4.3.3.7). Catalysed by 4-hydroxy-tetrahydrodipicolinate synthase: dapA (MQE22_07890).
4) (2S,4S)-4-Hydroxy-2,3,4,5-tetrahydrodipicolinate <=> 2,3,4,5-Tetrahydrodipicolinate. 2,3,4,5-Tetrahydrodipicolinate + NAD+ + H2O <=> (2S,4S)-4-Hydroxy-2,3,4,5-tetrahydrodipicolinate + NADH + H+ (R04198, EC 1.17.1.8). Catalysed by 4-hydroxy-tetrahydrodipicolinate reductase: dapB (MQE22_10385). Alternatively: 2,3,4,5-Tetrahydrodipicolinate + NADP+ + H2O <=> (2S,4S)-4-Hydroxy-2,3,4,5-tetrahydrodipicolinate + NADPH + H+ (R04199, EC 1.17.1.8). Catalysed by 4-hydroxy-tetrahydrodipicolinate reductase: dapB.
5) 2,3,4,5-Tetrahydrodipicolinate <=> N-Succinyl-2-L-amino-6-oxoheptanedioate. Succinyl-CoA + 2,3,4,5-Tetrahydrodipicolinate + H2O <=> CoA + N-Succinyl-2-L-amino-6-oxoheptanedioate (R04365, EC 2.3.1.117). Catalysed by 2,3,4,5-tetrahydropyridine-2,6-dicarboxylate N-succinyltransferase: dapD (MQE22_06765).
6) N-Succinyl-2-L-amino-6-oxoheptanedioate <=> N-Succinyl-LL-2,6-diaminoheptanedioate. N-Succinyl-LL-2,6-diaminoheptanedioate + 2-Oxoglutarate <=> N-Succinyl-2-L-amino-6-oxoheptanedioate + L-Glutamate (R04475, EC 2.6.1.17). Catalysed by acetylornithine/N-succinyldiaminopimelate aminotransferase: MQE22_10125; N-succinyldiaminopimelate aminotransferase: dapC (MQE22_06760).
7) N-Succinyl-LL-2,6-diaminoheptanedioate <=> LL-2,6-Diaminoheptanedioate. N-Succinyl-LL-2,6-diaminoheptanedioate + H2O <=> Succinate + LL-2,6-Diaminoheptanedioate (R02734, EC 3.5.1.18). Catalysed by succinyl-diaminopimelate desuccinylase: dapE (MQE22_06770).
8) LL-2,6-Diaminoheptanedioate <=> meso-2,6-Diaminoheptanedioate (R02735, EC 5.1.1.7). Catalysed by diaminopimelate epimerase: dapF (MQE22_00830).
9) meso-2,6-Diaminoheptanedioate <=> L-Lysine. meso-2,6-Diaminoheptanedioate <=> L-Lysine + CO2 (R00451, EC 4.1.1.20). Catalysed by diaminopimelate decarboxylase: lysA (MQE22_12625).

## Pimeloyl-ACP biosynthesis, BioC-BioH pathway, malonyl-ACP => pimeloyl-ACP (module M00572, complete in this genome)
1) Malonyl-[acyl-carrier protein] <=> Malonyl-[acp] methyl ester. S-Adenosyl-L-methionine + Malonyl-[acyl-carrier protein] <=> S-Adenosyl-L-homocysteine + Malonyl-[acp] methyl ester (R09543, EC 2.1.1.197). Catalysed by malonyl-CoA O-methyltransferase: bioC (MQE22_11330).
2) Malonyl-[acp] methyl ester <=> 3-Ketoglutaryl-[acp] methyl ester. Malonyl-[acp] methyl ester + Malonyl-[acyl-carrier protein] <=> 3-Ketoglutaryl-[acp] methyl ester + CO2 + Acyl-carrier protein (R10115, EC 2.3.1.179). Catalysed by 3-oxoacyl-[acyl-carrier-protein] synthase II: fabF.
3) 3-Ketoglutaryl-[acp] methyl ester <=> 3-Hydroxyglutaryl-[acp] methyl ester. 3-Ketoglutaryl-[acp] methyl ester + NADPH + H+ <=> 3-Hydroxyglutaryl-[acp] methyl ester + NADP+ (R10116, EC 1.1.1.100). Catalysed by 3-oxoacyl-[acyl-carrier protein] reductase: fabG.
4) 3-Hydroxyglutaryl-[acp] methyl ester <=> Enoylglutaryl-[acp] methyl ester. 3-Hydroxyglutaryl-[acp] methyl ester <=> Enoylglutaryl-[acp] methyl ester + H2O (R10117, EC 4.2.1.59). Catalysed by 3-hydroxyacyl-[acyl-carrier-protein] dehydratase: fabZ.
5) Enoylglutaryl-[acp] methyl ester <=> Glutaryl-[acp] methyl ester. Enoylglutaryl-[acp] methyl ester + NADPH + H+ <=> Glutaryl-[acp] methyl ester + NADP+ (R10118, EC 1.3.1.10). Catalysed by enoyl-[acyl-carrier protein] reductase I: MQE22_02355.
6) Glutaryl-[acp] methyl ester <=> 3-Ketopimeloyl-[acp] methyl ester. Glutaryl-[acp] methyl ester + Malonyl-[acyl-carrier protein] <=> 3-Ketopimeloyl-[acp] methyl ester + CO2 + Acyl-carrier protein (R10119, EC 2.3.1.179). Catalysed by 3-oxoacyl-[acyl-carrier-protein] synthase II: fabF.
7) 3-Ketopimeloyl-[acp] methyl ester <=> 3-Hydroxypimeloyl-[acp] methyl ester. 3-Ketopimeloyl-[acp] methyl ester + NADPH + H+ <=> 3-Hydroxypimeloyl-[acp] methyl ester + NADP+ (R10120, EC 1.1.1.100). Catalysed by 3-oxoacyl-[acyl-carrier protein] reductase: fabG.
8) 3-Hydroxypimeloyl-[acp] methyl ester <=> Enoylpimeloyl-[acp] methyl ester. 3-Hydroxypimeloyl-[acp] methyl ester <=> Enoylpimeloyl-[acp] methyl ester + H2O (R10121, EC 4.2.1.59). Catalysed by 3-hydroxyacyl-[acyl-carrier-protein] dehydratase: fabZ.
9) Enoylpimeloyl-[acp] methyl ester <=> Pimeloyl-[acyl-carrier protein] methyl ester. Enoylpimeloyl-[acp] methyl ester + NADPH + H+ <=> Pimeloyl-[acyl-carrier protein] methyl ester + NADP+ (R10122, EC 1.3.1.10). Catalysed by enoyl-[acyl-carrier protein] reductase I: MQE22_02355.
10) Pimeloyl-[acyl-carrier protein] methyl ester <=> Pimeloyl-[acyl-carrier protein]. Pimeloyl-[acyl-carrier protein] methyl ester + H2O <=> Pimeloyl-[acyl-carrier protein] + Methanol (R09725, EC 3.1.1.85). Catalysed by pimeloyl-[acyl-carrier protein] methyl ester esterase: MQE22_11335.

## Deoxyribonucleotide biosynthesis, ADP/GDP/CDP/UDP => dATP/dGTP/dCTP/dUTP (module M00053, complete in this genome)
1) ADP <=> dADP. dADP + Thioredoxin disulfide + H2O <=> Thioredoxin + ADP (R02017, EC 1.17.4.1). Catalysed by ribonucleoside-diphosphate reductase alpha chain: MQE22_10965; ribonucleoside-diphosphate reductase beta chain: MQE22_10970.
2) dADP <=> dATP. ATP + dADP <=> ADP + dATP (R01137, EC 2.7.4.6). Catalysed by nucleoside-diphosphate kinase: ndk (MQE22_07295).
3) New starting compound: GDP <=> dGDP. dGDP + Thioredoxin disulfide + H2O <=> GDP + Thioredoxin (R02019, EC 1.17.4.1). Catalysed by ribonucleoside-diphosphate reductase alpha chain: MQE22_10965; ribonucleoside-diphosphate reductase beta chain: MQE22_10970.
4) dGDP <=> dGTP. ATP + dGDP <=> ADP + dGTP (R01857, EC 2.7.4.6). Catalysed by nucleoside-diphosphate kinase: ndk.
5) New starting compound: CDP <=> dCDP. dCDP + Thioredoxin disulfide + H2O <=> Thioredoxin + CDP (R02024, EC 1.17.4.1). Catalysed by ribonucleoside-diphosphate reductase alpha chain: MQE22_10965; ribonucleoside-diphosphate reductase beta chain: MQE22_10970.
6) dCDP <=> dCTP. ATP + dCDP <=> ADP + dCTP (R02326, EC 2.7.4.6). Catalysed by nucleoside-diphosphate kinase: ndk.
7) New starting compound: UDP <=> dUDP. dUDP + Thioredoxin disulfide + H2O <=> Thioredoxin + UDP (R02018, EC 1.17.4.1). Catalysed by ribonucleoside-diphosphate reductase alpha chain: MQE22_10965; ribonucleoside-diphosphate reductase beta chain: MQE22_10970.
8) dUDP <=> dUTP. ATP + dUDP <=> ADP + dUTP (R02331, EC 2.7.4.6). Catalysed by nucleoside-diphosphate kinase: ndk.

## Shikimate pathway, phosphoenolpyruvate + erythrose-4P => chorismate (module M00022, complete in this genome)
1) Phosphoenolpyruvate + D-Erythrose 4-phosphate <=> 2-Dehydro-3-deoxy-D-arabino-heptonate 7-phosphate. Phosphoenolpyruvate + D-Erythrose 4-phosphate + H2O <=> 2-Dehydro-3-deoxy-D-arabino-heptonate 7-phosphate + Orthophosphate (R01826, EC 2.5.1.54). Catalysed by 3-deoxy-7-phosphoheptulonate synthase: aroF (MQE22_08315), MQE22_09810.
2) 2-Dehydro-3-deoxy-D-arabino-heptonate 7-phosphate <=> 3-Dehydroquinate. 2-Dehydro-3-deoxy-D-arabino-heptonate 7-phosphate <=> 3-Dehydroquinate + Orthophosphate (R03083, EC 4.2.3.4). Catalysed by 3-dehydroquinate synthase: aroB (MQE22_03795).
3) 3-Dehydroquinate <=> 3-Dehydroshikimate. 3-Dehydroquinate <=> 3-Dehydroshikimate + H2O (R03084, EC 4.2.1.10). Catalysed by 3-dehydroquinate dehydratase II: aroQ (MQE22_12465).
4) 3-Dehydroshikimate <=> Shikimate. Shikimate + NADP+ <=> 3-Dehydroshikimate + NADPH + H+ (R02413, EC 1.1.1.25). Catalysed by shikimate dehydrogenase: aroE (MQE22_12365).
5) Shikimate <=> Shikimate 3-phosphate. ATP + Shikimate <=> ADP + Shikimate 3-phosphate (R02412, EC 2.7.1.71). Catalysed by shikimate kinase: MQE22_03800.
6) Shikimate 3-phosphate <=> 5-O-(1-Carboxyvinyl)-3-phosphoshikimate. Phosphoenolpyruvate + Shikimate 3-phosphate <=> Orthophosphate + 5-O-(1-Carboxyvinyl)-3-phosphoshikimate (R03460, EC 2.5.1.19). Catalysed by 3-phosphoshikimate 1-carboxyvinyltransferase: aroA (MQE22_08305).
